Phosphatidylethanolamine Biosynthesis PE(16:0/24:0) (SMP0082341, PW083359)

Organism: Bos taurus
Category: Metabolite Pathway / Metabolic
Propagated by homology from SMP0015170

Description:
Phosphatidylethanolamines (PE) are a class of phospholipids that incorporate a phosphoric acid headgroup into a diacylglycerol backbone. They are the second most abundant phospholipid in eukaryotic cell membranes, and contrary to phosphatidylcholine, it is concentrated with phosphatidylserine in the cell membrane's inner leaflet. In the visualization, all enzymes that are dark green in colour are membrane-localized. The first pathway synthesizes phosphatidylethanolamine from ethanolamine via the Kennedy pathway. First, the cytosol-localized enzyme choline/ethanolamine kinase catalyzes the conversion of choline into phosphocholine. Second, choline-phosphate cytidylyltransferase, localized to the endoplasmic reticulum membrane, catalyzes the conversion of phosphocholine to CDP-choline. Last, choline/ethanolaminephosphotransferase catalyzes phosphatidylcholine biosynthesis from CDP-choline. It requires either magnesium or manganese ions as cofactors. Phosphatidylethanolamine is also synthesized from phosphatidylserine at the mitochondrial inner membrane by phosphatidylserine decarboxylase. Phosphatidylserine, itself, is synthesized using a base-exchange reaction with phosphatidylcholine. This reaction is catalyzed by phosphatidylserine synthase which is located in the endoplasmic reticulum membrane.

Proteins:
Phosphatidylserine decarboxylase proenzyme, mitochondrial (PISD, Q58DH2); Ethanolamine-phosphate cytidylyltransferase (PCYT2, Q5EA75); Choline kinase alpha (CHKA, F1MI39); Phosphatidylserine synthase 1 (PTDSS1, Q2KHY9); Ethanolaminephosphotransferase 1 (SELENOI, Q17QM4)

Metabolites:
Adenosine diphosphate; Adenosine triphosphate; CDP-Ethanolamine; Carbon dioxide; Choline; Cytidine monophosphate; Cytidine triphosphate; DG(16:0/24:0/0:0); Ethanolamine; Hydrogen Ion; L-Serine; O-Phosphoethanolamine; PC(16:0/24:0); PE(16:0/24:0); PS(16:0/24:0); Pyrophosphate

Reactions and transport:
1. L-Serine + PC(16:0/24:0) => Choline + PS(16:0/24:0); catalysed by Phosphatidylserine synthase 1 (PTDSS1); EC 2.7.8.-
2. Transport: PS(16:0/24:0) [Endoplasmic Reticulum Membrane] => PS(16:0/24:0) [Mitochondrial Inner Membrane]
3. PS(16:0/24:0) => PE(16:0/24:0) + Carbon dioxide; catalysed by Phosphatidylserine decarboxylase proenzyme, mitochondrial (PISD)
4. Transport: PE(16:0/24:0) [Endoplasmic Reticulum Membrane] => PE(16:0/24:0) [Mitochondrial Inner Membrane]
5. Ethanolamine + Adenosine triphosphate => Adenosine diphosphate + Hydrogen Ion + O-Phosphoethanolamine; catalysed by Choline kinase alpha (CHKA); EC 2.7.1.82
6. Cytidine triphosphate + O-Phosphoethanolamine => CDP-Ethanolamine + Pyrophosphate; catalysed by Ethanolamine-phosphate cytidylyltransferase (PCYT2); EC 2.7.7.14
7. CDP-Ethanolamine + DG(16:0/24:0/0:0) => Cytidine monophosphate + PE(16:0/24:0); catalysed by Ethanolaminephosphotransferase 1 (SELENOI)

Linked pathways:
Phosphatidylcholine Biosynthesis via PC(16:0/24:0)

References:
PMID 19393038, PMID 16305752, PMID 6859873